A KEGG organism pathway
Organism: Verrucosispora sp. TAA-831 (Prokaryotes > Bacteria > Actinomycetota > Micromonospora)
Projected from a reference pathway through KEGG orthologs, so not all of it need apply to this organism.
Only part of this genome's gene assignments is listed here.

Reactions
- (R)-2-Methylmalate <=> 2-Methylmaleate. (R)-2-Methylmalate <=> 2-Methylmaleate + H2O (R03896, EC 4.2.1.35). Catalysed by 3-isopropylmalate/(R)-2-methylmalate dehydratase large subunit: leuC (ACQVFL_06765); 3-isopropylmalate/(R)-2-methylmalate dehydratase small subunit: leuD (ACQVFL_06770).
- 2-Methylmaleate <=> D-erythro-3-Methylmalate. 2-Methylmaleate + H2O <=> D-erythro-3-Methylmalate (R03898, EC 4.2.1.35). Catalysed by 3-isopropylmalate/(R)-2-methylmalate dehydratase large subunit: leuC; 3-isopropylmalate/(R)-2-methylmalate dehydratase small subunit: leuD.
- Pyruvate => (S)-2-Acetolactate. (S)-2-Acetolactate + CO2 <=> 2 Pyruvate (R00226, EC 2.2.1.6). Catalysed by acetolactate synthase I/III small subunit: ilvN (ACQVFL_06640).
- Itaconate <=> Itaconyl-CoA. ATP + Itaconate + CoA <=> ADP + Orthophosphate + Itaconyl-CoA (R02404, EC 6.2.1.5). Catalysed by succinyl-CoA synthetase alpha subunit: sucD (ACQVFL_25925); succinyl-CoA synthetase beta subunit: sucC (ACQVFL_25930).

Name of this pathway: C5-Branched dibasic acid metabolism - Verrucosispora sp. TAA-831
KEGG pathway vet00660
Class: Metabolism > Carbohydrate metabolism
